One subsystem of AGORA2 Streptococcus agalactiae BSU178, a genome-scale metabolic model of Streptococcus agalactiae BSU178, version 2.01: 3 reactions and 1 gene.

1. 3-Hydroxy-OPC4-CoA :NAD+ Oxidoreductase
   3-Hydroxy-OPC4-CoA + NAD+ ⇌ 3-Oxo-OPC4-CoA + H+ + NADH  (cytosol)
   Genes: SAG0104_RS120805

2. 3-Hydroxy-OPC6-CoA:NAD+ Oxidoreductase
   3-Hydroxy-OPC6-CoA + NAD+ ⇌ 3-Oxo-OPC6-CoA + H+ + NADH  (cytosol)
   Genes: SAG0104_RS120805

3. 3-Hydroxy-OPC8-CoA:NAD+ Oxidoreductase
   3-Hydroxy-OPC8-CoA + NAD+ ⇌ 3-Oxo-OPC8-CoA + H+ + NADH  (cytosol)
   Genes: SAG0104_RS120805

Subsystem: Fatty acid biosynthesis